Pathway: Sulfur cycle - Dechloromonas sp. HYN0024
KEGG pathway dey01320
Organism: Dechloromonas sp. HYN0024 (Prokaryotes > Bacteria > Betaproteobacteria > Dechloromonas)
Derived from the reference map by orthology, which does not show that the pathway is active here.
Class: Pathway map

Reactions
  Sulfate => Adenylyl sulfate. ATP + Sulfate <=> Diphosphate + Adenylyl sulfate (R00529, EC 2.7.7.4). Catalysed by sulfate adenylyltransferase subunit 1: HYN24_10050; sulfate adenylyltransferase subunit 2: cysD (HYN24_10045).
  3'-Phosphoadenylyl sulfate => Sulfite. Thioredoxin + 3'-Phosphoadenylyl sulfate <=> Thioredoxin disulfide + Sulfite + Adenosine 3',5'-bisphosphate (R02021, EC 1.8.4.8). Catalysed by phosphoadenosine phosphosulfate reductase: HYN24_09935.
  Sulfite => Hydrogen sulfide. Hydrogen sulfide + 3 NADP+ + 3 H2O <=> Sulfite + 3 NADPH + 3 H+ (R00858, EC 1.8.1.2). Catalysed by sulfite reductase (NADPH) hemoprotein beta-component: HYN24_09925.
  Thiosulfate => Sulfate. Thiosulfate + 5 H2O + 8 Ferricytochrome c <=> 2 Sulfate + 8 Ferrocytochrome c + 10 H+ (R10151). Catalysed by L-cysteine S-thiosulfotransferase: soxA (HYN24_04375); L-cysteine S-thiosulfotransferase: soxX (HYN24_04380); S-sulfosulfanyl-L-cysteine sulfohydrolase: soxB (HYN24_04385); sulfane dehydrogenase subunit SoxC: soxC (HYN24_04355); sulfur-oxidizing protein SoxY: soxY (HYN24_04365), soxY (HYN24_04610), HYN24_10925; sulfur-oxidizing protein SoxZ: soxZ (HYN24_04370), soxZ (HYN24_04605).
  Hydrogen sulfide => L-Cysteine. O-Acetyl-L-serine + Hydrogen sulfide <=> L-Cysteine + Acetate (R00897, EC 2.5.1.47). Catalysed by cysteine synthase: cysK (HYN24_15355).

Modules complete in this genome
  Cysteine biosynthesis, serine => cysteine (M00021)
  Sulfur oxidation, SOX system, thiosulfate => sulfate (M00595)
